One subsystem of Lreu_LTH5448 (Lactobacillus_reuteri_MM41A_GEM), a genome-scale metabolic model of Limosilactobacillus reuteri: 15 reactions and 25 genes.
The model file names no subsystems; reactions are grouped by the subsystem or pathway that their identifiers have in BiGG, VMH, KEGG or MetaCyc, so a group may be only a fragment of its pathway.

1. Aminopropanol dehydrogenase reversible, EC 1.1.1.75, 2.3.1.37
   Aminoacetone + H+ + Nicotinamide adenine dinucleotide - reduced <=> 1-Aminopropan-2-ol + Nicotinamide adenine dinucleotide  (cytosol)
   Genes: HN00_RS07645

2. Aspartate kinase, EC 2.7.2.4
   L-Aspartate + ATP <=> 4-Phospho-L-aspartate + ADP  (cytosol)
   Genes: lp_0979_missing or HN00_RS09440

3. Aspartate-semialdehyde dehydrogenase, EC 1.2.1.11
   L-Aspartate 4-semialdehyde + Nicotinamide adenine dinucleotide phosphate + Phosphate <=> 4-Phospho-L-aspartate + H+ + Nicotinamide adenine dinucleotide phosphate - reduced  (cytosol)
   Genes: HN00_RS09405 or lp_1346_missing

4. L-allo-threonine dehydrogenase, EC 1.1.1.381
   L-Allo-threonine + Nicotinamide adenine dinucleotide phosphate <=> L-2-Amino-3-oxobutanoate + H+ + Nicotinamide adenine dinucleotide phosphate - reduced  (cytosol)
   Genes: HN00_RS09215

5. Homoserine dehydrogenase (NADPH), EC 1.1.1.3
   L-Homoserine + Nicotinamide adenine dinucleotide phosphate <=> L-Aspartate 4-semialdehyde + H+ + Nicotinamide adenine dinucleotide phosphate - reduced  (cytosol)
   Genes: LLMG_RS06750_missing

6. Dihydrodipicolinate synthase
   L-Aspartate 4-semialdehyde + Pyruvate => 2,3-Dihydrodipicolinate + 2 H2O + H+  (cytosol)
   Genes: HN00_RS09420 or lp_2685_missing

7. Dihydrodipicolinate reductase (NADPH), EC 1.3.1.26
   2,3-Dihydrodipicolinate + H+ + Nicotinamide adenine dinucleotide phosphate - reduced => Nicotinamide adenine dinucleotide phosphate + 2,3,4,5-Tetrahydrodipicolinate  (cytosol)
   Genes: HN00_RS09415

8. tetrahydropicolinate succinylase, EC 2.3.1.117
   H2O + Succinyl-CoA + 2,3,4,5-Tetrahydrodipicolinate => Coenzyme A + N-Succinyl-2-L-amino-6-oxoheptanedioate  (cytosol)
   Genes: HN00_RS09430

9. Succinyldiaminopimelate transaminase, EC 2.6.1.17
   2-Oxoglutarate + N-Succinyl-LL-2,6-diaminoheptanedioate <=> L-Glutamate + N-Succinyl-2-L-amino-6-oxoheptanedioate  (cytosol)
   Genes: (b2662_missing or HN00_RS02705 or b3359_missing or b1748_missing or b0907_missing) or HN00_RS09725

10. succinyl diaminopimelate desuccinylase, EC 3.5.1.18
   H2O + N-Succinyl-LL-2,6-diaminoheptanedioate => LL-2,6-Diaminoheptanedioate + Succinate  (cytosol)
   Genes: (HN00_RS01125 or lp_1923_missing) or (HN00_RS02750 or HN00_RS01125)

11. diaminopimelate epimerase, EC 5.1.1.7
   LL-2,6-Diaminoheptanedioate <=> Meso-2,6-Diaminoheptanedioate  (cytosol)
   Genes: HN00_RS09445

12. Diaminopimelate decarboxylase, EC 4.1.1.20
   Meso-2,6-Diaminoheptanedioate + H+ => CO2 + L-Lysine  (cytosol)
   Genes: HN00_RS09435

13. lysine decarboxylase, EC 4.1.1.18
   H+ + L-Lysine => 1,5-Diaminopentane + CO2  (cytosol)
   Genes: HN00_RS00155

14. Threonine aldolase, EC 4.1.2.48, 4.1.2.5
   L-Threonine <=> Acetaldehyde + Glycine  (cytosol)
   Genes: HN00_RS01585 or b0870_missing

15. L-allo-Threonine Aldolase
   L-Allo-threonine => Acetaldehyde + Glycine  (cytosol)
   Genes: HN00_RS01585 or b0870_missing

Genes: HN00_RS07645, HN00_RS09405, lp_1346_missing, lp_0979_missing, HN00_RS09440, HN00_RS09215, HN00_RS09435, HN00_RS09445, HN00_RS09415, HN00_RS09420, lp_2685_missing, LLMG_RS06750_missing, HN00_RS00155, HN00_RS01125, lp_1923_missing, HN00_RS02750, b2662_missing, HN00_RS02705, b3359_missing, b1748_missing, b0907_missing, HN00_RS09725, HN00_RS09430, HN00_RS01585, b0870_missing

Subsystem: Threonine and Lysine Metabolism